filtered-Reactions.tbl (DriesClose/Validation-PaRMMoSaHN): GDP-glucose biosynthesis
Organism: an organism or community that the file does not name
5 reactions and 2 genes.

1. alpha-D-Glucose 1-phosphate 1,6-phosphomutase (rxn00704_c0), EC 5.4.2.2, 2.7.5.1
   Glucose-1-phosphate <-> D-glucose-6-phosphate  (cytosol)
   Genes: HFBJIN_05355

2. D-Ribose 1,5-phosphomutase (rxn00778_c0), EC 5.4.2.7, 2.7.5.6
   Ribose 1-phosphate <-> ribose-5-phosphate  (cytosol)
   Genes: HFBJIN_05355 or HFBJIN_16230

3. alpha-D-Hexose 1-phosphate 1,6-phosphomutase (rxn02379_c0), EC 5.4.2.2, 2.7.5.1
   alpha-D-Hexose 1-phosphate <-> alpha-D-Hexose 6-phosphate  (cytosol)
   Genes: HFBJIN_05355

4. alpha-D-glucose 1,6-phosphomutase (rxn12204_c0), EC 5.4.2.2, 2.7.5.1
   Glucose-1-phosphate <-> beta-D-Glucose 6-phosphate  (cytosol)
   Genes: HFBJIN_05355

5. D-Ribose 1,5-phosphomutase (rxn15115_c0), EC 5.4.2.7, 2.7.5.6
   Ribose 1-phosphate <-> alpha-D-Ribose 5-phosphate  (cytosol)
   Genes: HFBJIN_05355 or HFBJIN_16230